One subsystem of phaeogem Thalassiosira pseudonana, a genome-scale metabolic model of Thalassiosira pseudonana: 3 reactions and 17 genes.

1. 4-Hydroxyphenylethanol:NAD+ oxidoreductase
   H+ + NADH + (4-hydroxyphenyl)acetaldehyde => 4-tyrosol + NAD+  (cytosol)
   Genes: (THAPSDRAFT_24928) or (THAPSDRAFT_268548 and THAPSDRAFT_26523) or (THAPSDRAFT_30981) or (THAPSDRAFT_26523) or (THAPSDRAFT_268548) or (THAPSDRAFT_263350)

2. L-tyrosine:pyruvate aminotransferase
   L-tyrosine + pyruvate <=> 3-(4-hydroxyphenyl)pyruvate + L-alanine  (cytosol)
   Genes: (THAPSDRAFT_460) or (THAPSDRAFT_27811)

3. aspartate aminotransferase
   L-tyrosine + 2-oxoglutarate <=> 3-(4-hydroxyphenyl)pyruvate + L-glutamate  (cytosol)
   Genes: (THAPSDRAFT_34647) or (THAPSDRAFT_12030) or (THAPSDRAFT_bd878) or (THAPS_269248) or (THAPSDRAFT_268594) or (THAPSDRAFT_31424) or (THAPSDRAFT_32485) or (THAPSDRAFT_2920) or (THAPSDRAFT_26560) or (THAPSDRAFT_31394)

Subsystem: L-tyrosine degradation III